Urea cycle in Haemophilus parainfluenzae T3T1
Subsystem of AGORA2 Haemophilus parainfluenzae T3T1, a genome-scale metabolic model of Haemophilus parainfluenzae T3T1, version 2.01. It holds 4 reactions and 3 genes.
Reactions are grouped by the subsystem they have in other AGORA2 strains.

1. L-Glutamate 5-Semialdehyde Dehydratase (Spontaneous)
   L-Glutamate 5-semialdehyde → 1-Pyrroline-5-carboxylate + H2O + H+  (cytoplasm)
   Rhea 28237; KEGG R03314; MetaNetX MNXR99897

2. ornithine carbamoyltransferase, EC 2.1.3.3
   Carbamoyl phosphate + Ornithine ⇌ L-citrulline + H+ + phosphate  (cytoplasm)
   Genes: 862965.3.564_21.peg
   MetaNetX MNXR51003

3. Ornithine Decarboxylase, EC 4.1.1.17
   H+ + Ornithine → CO2 + Putrescine  (cytoplasm)
   Genes: g.3441.peg.1519 or g.3441.peg.1430
   Rhea 22967; KEGG R00670; MetaNetX MNXR102209

4. Spermidine Synthase, EC 2.5.1.16
   S-Adenosylmethioninamine + Putrescine → 5-Methylthioadenosine + H+ + Spermidine  (cytoplasm)
   KEGG R01920; MetaNetX MNXR95860